A KEGG organism pathway
Organism: Salipiger abyssi (Prokaryotes > Bacteria > Alphaproteobacteria > Salipiger)
Derived from the reference map by orthology, which does not show that the pathway is active here.

Reaction sequence 1:
Step 1: Phthalate => cis-4,5-Dihydroxycyclohexa-1(6),2-diene-1,2-dicarboxylate. Phthalate + Oxygen + NADH + H+ <=> cis-4,5-Dihydroxycyclohexa-1(6),2-diene-1,2-dicarboxylate + NAD+ (R03630, EC 1.14.12.7). Catalysed by phthalate 4,5-dioxygenase: Ga0080574_TMP2103; phthalate 4,5-dioxygenase reductase component: Ga0080574_TMP2101.
Step 2: cis-4,5-Dihydroxycyclohexa-1(6),2-diene-1,2-dicarboxylate => 4,5-Dihydroxyphthalate. cis-4,5-Dihydroxycyclohexa-1(6),2-diene-1,2-dicarboxylate + NAD+ <=> 4,5-Dihydroxyphthalate + NADH + H+ (R05275, EC 1.3.1.64). Catalysed by phthalate 4,5-cis-dihydrodiol dehydrogenase: Ga0080574_TMP2100.
Step 3: 4,5-Dihydroxyphthalate => 3,4-Dihydroxybenzoate. 4,5-Dihydroxyphthalate <=> 3,4-Dihydroxybenzoate + CO2 (R01635, EC 4.1.1.55). Catalysed by 4,5-dihydroxyphthalate decarboxylase: Ga0080574_TMP2099.

Reaction sequence 2 (genes listed for only part of it):
Step 1: Catechol => cis,cis-Muconate. Catechol + Oxygen <=> cis,cis-Muconate (R00817, EC 1.13.11.1). Catalysed by catechol 1,2-dioxygenase: Ga0080574_TMP2954.
Step 2: cis,cis-Muconate <=> (S)-5-Oxo-2,5-dihydrofuran-2-acetate (R06989, EC 5.5.1.1). Catalysed by muconate cycloisomerase: Ga0080574_TMP2952.
Step 3: (S)-5-Oxo-2,5-dihydrofuran-2-acetate => 2-Oxo-2,3-dihydrofuran-5-acetate. Reaction R06990. No gene is listed for this step.
Step 4: 2-Oxo-2,3-dihydrofuran-5-acetate => 3-Oxoadipate. 2-Oxo-2,3-dihydrofuran-5-acetate + H2O <=> 3-Oxoadipate (R02991, EC 3.1.1.24). Catalysed by 3-oxoadipate enol-lactonase: Ga0080574_TMP1745, Ga0080574_TMP2126, Ga0080574_TMP982.

Further reactions:
- 2-Hydroxymuconate <=> gamma-Oxalocrotonate (R03966, EC 5.3.2.6). Catalysed by 4-oxalocrotonate tautomerase: Ga0080574_TMP4954.
- 2-Hydroxy-5-methyl-cis,cis-muconate <=> 2-Oxo-5-methyl-cis-muconate (R05389, EC 5.3.2.6). Catalysed by 4-oxalocrotonate tautomerase: Ga0080574_TMP4954.
- trans-Cinnamate => cis-3-(3-Carboxyethenyl)-3,5-cyclohexadiene-1,2-diol. trans-Cinnamate + Oxygen + NADH + H+ <=> cis-3-(3-Carboxyethenyl)-3,5-cyclohexadiene-1,2-diol + NAD+ (R06783, EC 1.14.12.19). Catalysed by 3-phenylpropionate/trans-cinnamate dioxygenase ferredoxin reductase component: Ga0080574_TMP2723.
- 2-Hydroxycyclohexane-1-carbonyl-CoA => 2-Oxocyclohexane-1-carbonyl-CoA. 2-Hydroxycyclohexane-1-carbonyl-CoA + NAD+ <=> 2-Oxocyclohexane-1-carbonyl-CoA + NADH + H+ (R05582, EC 1.1.1.-). Catalysed by 2-hydroxycyclohexanecarboxyl-CoA dehydrogenase: Ga0080574_TMP176.
- 2-Oxocyclohexane-1-carbonyl-CoA => Pimeloyl-CoA. 2-Oxocyclohexane-1-carbonyl-CoA + H2O <=> Pimeloyl-CoA (R05592, EC 3.1.2.-). Catalysed by 2-ketocyclohexanecarboxyl-CoA hydrolase: Ga0080574_TMP175, Ga0080574_TMP4941.
- 4-Methylcatechol => 3-Methyl-cis,cis-hexadienedioate. 4-Methylcatechol + Oxygen <=> 3-Methyl-cis,cis-hexadienedioate (R05299, EC 1.13.11.1). Catalysed by catechol 1,2-dioxygenase: Ga0080574_TMP2954.
- 3-Methyl-cis,cis-hexadienedioate <=> 3-Methylmuconolactone (R09229, EC 5.5.1.1). Catalysed by muconate cycloisomerase: Ga0080574_TMP2952.
- 3,4-Dihydroxybenzoate => 3-Carboxy-cis,cis-muconate. 3,4-Dihydroxybenzoate + Oxygen <=> 3-Carboxy-cis,cis-muconate (R01631, EC 1.13.11.3). Catalysed by protocatechuate 3,4-dioxygenase, alpha subunit: Ga0080574_TMP2129; protocatechuate 3,4-dioxygenase, beta subunit: Ga0080574_TMP2128.
- 3-Carboxy-cis,cis-muconate => 2-Carboxy-2,5-dihydro-5-oxofuran-2-acetate. 2-Carboxy-2,5-dihydro-5-oxofuran-2-acetate <=> 3-Carboxy-cis,cis-muconate (R03307, EC 5.5.1.2). Catalysed by 3-carboxy-cis,cis-muconate cycloisomerase: Ga0080574_TMP2130.
- 2-Carboxy-2,5-dihydro-5-oxofuran-2-acetate => 2-Oxo-2,3-dihydrofuran-5-acetate. 2-Carboxy-2,5-dihydro-5-oxofuran-2-acetate <=> 2-Oxo-2,3-dihydrofuran-5-acetate + CO2 (R03470, EC 4.1.1.44). Catalysed by 4-carboxymuconolactone decarboxylase: Ga0080574_TMP2127, Ga0080574_TMP4552, Ga0080574_TMP4961, Ga0080574_TMP5039, Ga0080574_TMP978.
- 4-Hydroxybenzoate => 3,4-Dihydroxybenzoate. 4-Hydroxybenzoate + Oxygen + NADPH + H+ <=> 3,4-Dihydroxybenzoate + NADP+ + H2O (R01298, EC 1.14.13.2). Catalysed by p-hydroxybenzoate 3-monooxygenase: Ga0080574_TMP164.
- Phenol => 4-Hydroxybenzoate. 4-Hydroxybenzoate <=> Phenol + CO2 (R01238, EC 4.1.1.61). Catalysed by flavin prenyltransferase: Ga0080574_TMP3685.
- Cyclohexanol => Cyclohexanone. Cyclohexanone + NADH + H+ <=> Cyclohexanol + NAD+ (R02229, EC 1.1.1.163). Catalysed by cyclopentanol dehydrogenase: Ga0080574_TMP217.
- epsilon-Caprolactone => 6-Hydroxyhexanoic acid. epsilon-Caprolactone + H2O <=> 6-Hydroxyhexanoic acid (R03751, EC 3.1.1.17). Catalysed by gluconolactonase: Ga0080574_TMP463.
- 2-Chloromaleylacetate => 2-Maleylacetate. 2-Chloromaleylacetate + NADH <=> 2-Maleylacetate + NAD+ + Cl- (R05355, EC 1.3.1.32). Catalysed by maleylacetate reductase: Ga0080574_TMP993.
- Phenylpropanoate => cis-3-(Carboxy-ethyl)-3,5-cyclo-hexadiene-1,2-diol. Phenylpropanoate + Oxygen + NADH + H+ <=> cis-3-(Carboxy-ethyl)-3,5-cyclo-hexadiene-1,2-diol + NAD+ (R06782, EC 1.14.12.19). Catalysed by 3-phenylpropionate/trans-cinnamate dioxygenase ferredoxin reductase component: Ga0080574_TMP2723.
- 1-Hydroxymethylnaphthalene => 1-Naphthaldehyde. 1-Hydroxymethylnaphthalene + NAD+ <=> 1-Naphthaldehyde + NADH + H+ (R06917, EC 1.1.1.1). Catalysed by S-(hydroxymethyl)glutathione dehydrogenase / alcohol dehydrogenase: Ga0080574_TMP279, Ga0080574_TMP4995; alcohol dehydrogenase, propanol-preferring: Ga0080574_TMP5016.
- (2-Naphthyl)methanol => 2-Naphthaldehyde. (2-Naphthyl)methanol + NAD+ <=> 2-Naphthaldehyde + NADH + H+ (R06927, EC 1.1.1.1). Catalysed by S-(hydroxymethyl)glutathione dehydrogenase / alcohol dehydrogenase: Ga0080574_TMP279, Ga0080574_TMP4995; alcohol dehydrogenase, propanol-preferring: Ga0080574_TMP5016.
- 2-Bromomaleylacetate => 2-Maleylacetate. 2-Bromomaleylacetate + NADH + H+ <=> 2-Maleylacetate + NAD+ + Bromide (R07781, EC 1.3.1.32). Catalysed by maleylacetate reductase: Ga0080574_TMP993.

Name of this pathway: Degradation of aromatic compounds - Salipiger abyssi
KEGG pathway paby01220
Class: Pathway map

Modules complete in this genome:
- Phthalate degradation, phthalate => protocatechuate (M00623)
